sucrose degradation I (sucrose phosphotransferase) in an organism or community that the file does not name
Subsystem of B_fragilis_NCTC9343 (cumbof/muODE), a genome-scale metabolic model of an organism or community that the file does not name. It holds 3 reactions and 1 gene.

1. ATP:D-fructose 6-phosphotransferase, EC 2.7.1.1, 2.7.1.2
   ATP + D-Fructose => H+ + ADP + D-fructose-6-phosphate  (cytosol)
   Genes: NC_003228_3_484

2. ATP:D-fructose 6-phosphotransferase, EC 2.7.1.1, 2.7.1.2
   ATP + D-Fructose => H+ + ADP + 6-O-phosphonato-beta-D-fructofuranose  (cytosol)
   Genes: NC_003228_3_484

3. ATP:D-fructose 6-phosphotransferase, EC 2.7.1.1, 2.7.1.2
   ATP + FRUCTOSE => H+ + ADP + 6-O-phosphonato-beta-D-fructofuranose  (cytosol)
   Genes: NC_003228_3_484